One subsystem of Brevundimonas-naejangsanensis (paromita98/RECONSTRUCTION-OF-GENOME-SCALE-METABOLIC-MODEL), a genome-scale metabolic model of Brevundimonas naejangsanensis: 6 reactions and 1 gene.

1. leucocyanidin,2-oxoglutarate:oxygen oxidoreductase, EC 1.14.20.4, 1.14.11.19
   O2 + 2-Oxoglutarate + cis-3,4-Leucopelargonidin <=> 2 H2O + 2 H+ + CO2 + Succinate + Pelargonidin  (cytosol)
   Genes: NZ_CP032707_1_617963_618871

2. leucocyanidin,2-oxoglutarate:oxygen oxidoreductase, EC 1.14.20.4, 1.14.11.19
   O2 + 2-Oxoglutarate + Resivit <=> 2 H2O + 2 H+ + CO2 + Succinate + IdB 1027  (cytosol)
   Genes: NZ_CP032707_1_617963_618871

3. leucocyanidin,2-oxoglutarate:oxygen oxidoreductase, EC 1.14.20.4, 1.14.11.19
   O2 + 2-Oxoglutarate + Leucodelphinidin <=> 2 H2O + 2 H+ + CO2 + Succinate + Ephdine  (cytosol)
   Genes: NZ_CP032707_1_617963_618871

4. leucocyanidin,2-oxoglutarate:oxygen oxidoreductase, EC 1.14.20.4, 1.14.11.19
   O2 + 2-Oxoglutarate + Resivit => H2O + CO2 + Succinate + Taxifolin  (cytosol)
   Genes: NZ_CP032707_1_617963_618871

5. leucocyanidin,2-oxoglutarate:oxygen oxidoreductase, EC 1.14.20.4, 1.14.11.19
   O2 + 2-Oxoglutarate + cis-3,4-Leucopelargonidin => H2O + CO2 + Succinate + Aromadendrin  (cytosol)
   Genes: NZ_CP032707_1_617963_618871

6. leucocyanidin,2-oxoglutarate:oxygen oxidoreductase, EC 1.14.20.4, 1.14.11.19
   O2 + 2-Oxoglutarate + Resivit => H2O + CO2 + Succinate + cis-Dihydroquercetin  (cytosol)
   Genes: NZ_CP032707_1_617963_618871

Subsystem: anthocyanin biosynthesis (pelargonidin 3-O-glucoside)